AGORA2 Streptococcus pneumoniae GA58581: Vitamin B6 metabolism
Organism: Streptococcus pneumoniae GA58581
4 reactions and 5 genes.

1. 4-Hydroxy-L-threonine synthase, EC 4.2.3.1
   Water + O-Phospho-4-hydroxy-L-threonine → 4-Hydroxy-L-threonine + hydrogenphosphate  (cytosol)
   Genes: CN59_RS11125

2. Erythrose 4-phosphate dehydrogenase, EC 1.2.1.72
   D-Erythrose 4-phosphate + Water + Nicotinamide adenine dinucleotide ⇌ 4-Phospho-D-erythronate + 2 proton + Nicotinamide adenine dinucleotide - reduced  (cytosol)
   Genes: 1105118.3.1570.peg

3. Pyridoxine biosynthesis glutamine amidotransferase, EC 2.4.2.-
   Glyceraldehyde 3-phosphate + L-glutamine + D-ribulose 5-phosphate(2-) → L-glutamate + 3 Water + proton + hydrogenphosphate + Pyridoxal 5-phosphate  (cytosol)
   Genes: CN59_RS08065 or CN59_RS08070

4. Pyridoxal Kinase, EC 2.7.1.35
   ATP + Pyridoxal → ADP + proton + Pyridoxal 5-phosphate  (cytosol)
   Genes: 1105118.3.1153_12.peg